Cardiolipin Biosynthesis CL(18:0/20:5(5Z,8Z,11Z,14Z,17Z)/18:2(9Z,12Z)/18:1(9Z)) (SMP0251462)

Organism: Homo sapiens
Category: Metabolite Pathway / Metabolic

Summary:
Cardiolipin (CL) is an important component of the inner mitochondrial membrane where it constitutes about 20% of the total lipid composition. It is essential for the optimal function of numerous enzymes that are involved in mitochondrial energy metabolism (Wikipedia). Cardiolipin biosynthesis occurs mainly in the mitochondria, but there also exists an alternative synthesis route for CDP-diacylglycerol that takes place in the endoplasmic reticulum. This second route may supplement this pathway. All membrane-localized enzymes are coloured dark green in the image. First, dihydroxyacetone phosphate (or glycerone phosphate) from glycolysis is used by the cytosolic enzyme glycerol-3-phosphate dehydrogenase [NAD(+)] to synthesize sn-glycerol 3-phosphate. Second, the mitochondrial outer membrane enzyme glycerol-3-phosphate acyltransferase esterifies an acyl-group to the sn-1 position of sn-glycerol 3-phosphate to form 1-acyl-sn-glycerol 3-phosphate (lysophosphatidic acid or LPA). Third, the enzyme 1-acyl-sn-glycerol-3-phosphate acyltransferase converts LPA into phosphatidic acid (PA or 1,2-diacyl-sn-glycerol 3-phosphate) by esterifying an acyl-group to the sn-2 position of the glycerol backbone. PA is then transferred to the inner mitochondrial membrane to continue cardiolipin synthesis. Fourth, magnesium-dependent phosphatidate cytidylyltransferase catalyzes the conversion of PA into CDP-diacylglycerol. Fifth, CDP-diacylglycerol--glycerol-3-phosphate 3-phosphatidyltransferase synthesizes phosphatidylglycerophosphate (PGP). Sixth, phosphatidylglycerophosphatase and protein-tyrosine phosphatase dephosphorylates PGP to form phosphatidylglycerol (PG). Last, cardiolipin synthase catalyzes the synthesis of cardiolipin by transferring a phosphatidyl group from a second CDP-diacylglycerol to PG. It requires a divalent metal cation cofactor.

Proteins:
Glycerol-3-phosphate dehydrogenase [NAD(+)], cytoplasmic (GPD1, P21695); 1-Acyl-sn-glycerol-3-phosphate acyltransferase epsilon (AGPAT5, Q9NUQ2); Phosphatidate cytidylyltransferase 2 (CDS2, O95674); CDP-diacylglycerol--glycerol-3-phosphate 3-phosphatidyltransferase, mitochondrial (PGS1, Q32NB8); Phosphatidylglycerophosphatase and protein-tyrosine phosphatase 1 (PTPMT1, Q8WUK0); Cardiolipin synthase (CRLS1, Q9UJA2); Glycerol-3-phosphate acyltransferase

Genes in the diagram:
GPAM

Metabolites:
CDP-DG(18:0/20:5(5Z,8Z,11Z,14Z,17Z)); CDP-DG(18:2(9Z,12Z)/18:1(9Z)); Coenzyme A; Cytidine monophosphate; Cytidine triphosphate; Dihydroxyacetone phosphate; Eicosapentaenoyl-CoA; Glycerol 3-phosphate; Heptadecanoyl-CoA; Hydrogen Ion; LysoPA(18:0/0:0); NAD; NADH; PA(18:0/20:5(5Z,8Z,11Z,14Z,17Z)); PG(16:0/16:0); PGP(18:0/20:5(5Z,8Z,11Z,14Z,17Z)); Phosphate; Pyrophosphate; Water

Reactions among these elements:
1. Dihydroxyacetone phosphate + NADH => Glycerol 3-phosphate + NAD; catalyst: Glycerol-3-phosphate dehydrogenase [NAD(+)], cytoplasmic (GPD1)
2. CDP-DG(18:0/20:5(5Z,8Z,11Z,14Z,17Z)) + Glycerol 3-phosphate => PGP(18:0/20:5(5Z,8Z,11Z,14Z,17Z)) + Cytidine monophosphate; catalyst: CDP-diacylglycerol--glycerol-3-phosphate 3-phosphatidyltransferase, mitochondrial
3. LysoPA(18:0/0:0) + Eicosapentaenoyl-CoA => Coenzyme A + PA(18:0/20:5(5Z,8Z,11Z,14Z,17Z)); catalyst: 1-Acyl-sn-glycerol-3-phosphate acyltransferase epsilon

References:
PMID 16678169, PMID 21173190, PMID 22409430, PMID 18238778, PMID 24549054, PMID 7772607, PMID 14702039, PMID 17974005